Drug metabolism in Homo sapiens (part 1 of 4)
Subsystem of blankName (saracardoso/Metabolic_Models), a genome-scale metabolic model of Homo sapiens. It holds 572 reactions and 55 genes.

1. uptake of 1-OH-midazolam-glucuronide into hepatocytes (MAR12336)
   1'-OH-midazolam-glucuronide [extracellular] → 1'-OH-midazolam-glucuronide [cytosol]
   Evidence: PMID 17498391 Closed in the default model.

2. beta oxidation of 3-S-hydroxy-pravastatin-CoA to tatranor-CoA derivative in hepatocytes, mitochondria (MAR12371), EC 1.3.99.-, 4.2.1.17, 1.1.1.211, 2.3.1.16
   2 CoA + 2 FAD + 2 H2O + 2 NAD+ + 3'-S-hydroxy-pravastatin-CoA → 2 acetyl-CoA + 2 FADH2 + 2 H+ + 2 NADH + O2 + 3'-S-hydroxy-pravastatin-tetranor-CoA  (mitochondria)
   Genes: ACADVL or HADHA or HADHB
   Evidence: PMID 1680649

3. 3HPVSTETCOAitm (MAR12897)
   3'-S-hydroxy-pravastatin-tetranor-CoA [mitochondria] ⇌ 3'-S-hydroxy-pravastatin-tetranor-CoA [cytosol]

4. 3HPVSTEThc (MAR12992)
   H2O + 3'-S-hydroxy-pravastatin-tetranor-CoA → CoA + H+ + 3'-S-hydroxy-pravastatin-tetranor  (cytosol)

5. efflux of 3-S-hydroxy-pravastatin-tetranor into bile (MAR12373)
   ATP [cytosol] + H2O [cytosol] + 3'-S-hydroxy-pravastatin-tetranor [cytosol] → ADP [cytosol] + H+ [cytosol] + Pi [cytosol] + 3'-S-hydroxy-pravastatin-tetranor [extracellular]
   Genes: ABCC2 or ABCB11 or ABCG2
   Evidence: PMID 16714062, 17177112 Closed in the default model.

6. exit of 3-S-hydroxy-pravastatin-tetranor into hepatic vein (MAR12374)
   3'-S-hydroxy-pravastatin-tetranor [cytosol] ⇌ 3'-S-hydroxy-pravastatin-tetranor [extracellular]
   Evidence: PMID 1680649, 11192473, 9804052, 16714062, 18563955

7. formation of 3-methoxy-acetaminophen in hepatocytes (MAR12386)
   SAM + 3-hydroxy-acetaminophen → H+ + SAH + 3-methoxy-acetaminophen  (cytosol)
   Evidence: PMID 6705983, 3936286, 12418493 Closed in the default model.

8. sulphation of 3-methoxy-acetaminophen in hepatocytes (MAR12836)
   PAPS + SAH + 3-methoxy-acetaminophen → PAP + SAM + sulphate-conjugate-3-methoxy-acetaminophen  (cytosol)
   Evidence: PMID 1026559, 11215692 Closed in the default model.

9. efflux of sulphate-conjugate-3-methoxy-acetaminophen into hepatic vein (MAR12837)
   ATP [cytosol] + H2O [cytosol] + sulphate-conjugate-3-methoxy-acetaminophen [cytosol] → ADP [cytosol] + H+ [cytosol] + Pi [cytosol] + sulphate-conjugate-3-methoxy-acetaminophen [extracellular]
   Evidence: PMID 1026559, 11215692 Closed in the default model.

10. 3MEACMPitr (MAR12901)
   3-methoxy-acetaminophen [cytosol] → 3-methoxy-acetaminophen [endoplasmic reticulum] Closed in the default model.

11. glucuronidation of 3-methoxy-acetaminophen in hepatocytes (MAR12728), EC 2.4.1.17
   SAH + UDP-glucuronate + 3-methoxy-acetaminophen → SAM + UDP + glucuronide-conjugate of 3-methoxy-acetaminophen  (endoplasmic reticulum)
   Genes: UGT1A6 or UGT1A9 or UGT1A1
   Evidence: PMID 1026559, 11215692 Closed in the default model.

12. efflux of 3-OH-acetaminophen into hepatic vein (MAR12388)
   ATP [cytosol] + H2O [cytosol] + 3-hydroxy-acetaminophen [cytosol] → ADP [cytosol] + H+ [cytosol] + Pi [cytosol] + 3-hydroxy-acetaminophen [extracellular]
   Evidence: PMID 1026559, 11215692 Closed in the default model.

13. oxidation of 3-alpha-iso-pravastatin to 5,6-epoxy-3-alpha-iso-pravastatin in hepatocytes (MAR12409), EC 1.14.13.-
   H+ + NADPH + O2 + 3-alpha-iso-pravastatin → H2O + NADP+ + 5,6-epoxy-3-alpha-iso-pravastatin  (endoplasmic reticulum)
   Genes: CYP3A4
   Evidence: PMID 9929499, 1680649, 9804052, 11192474 Closed in the default model.

14. 56EPPVSitr (MAR12909)
   5,6-epoxy-3-alpha-iso-pravastatin [endoplasmic reticulum] → 5,6-epoxy-3-alpha-iso-pravastatin [cytosol] Closed in the default model.

15. efflux of 5,6-epoxy-3-alpha-iso-pravastatin into bile (MAR12410)
   ATP [cytosol] + H2O [cytosol] + 5,6-epoxy-3-alpha-iso-pravastatin [cytosol] → ADP [cytosol] + H+ [cytosol] + Pi [cytosol] + 5,6-epoxy-3-alpha-iso-pravastatin [extracellular]
   Genes: ABCC2 or ABCB11 or ABCG2
   Evidence: PMID 16714062, 17177112 Closed in the default model.

16. exit of 5,6-epoxy-3-alpha-iso-pravastatin into hepatic vein (MAR12411)
   5,6-epoxy-3-alpha-iso-pravastatin [cytosol] → 5,6-epoxy-3-alpha-iso-pravastatin [extracellular]
   Evidence: PMID 1680649, 11192473, 9804052, 16714062, 18563955 Closed in the default model.

17. exit of 5-hydroxy-fluvastatin-glucuronide into hepatic vein for excretion in urine (MAR12413)
   5-hydroxy-fluvastatin-glucuronide [cytosol] → 5-hydroxy-fluvastatin-glucuronide [extracellular]
   Evidence: PMID 8104114, 11368292 Closed in the default model.

18. conversion of 6-beta-carboxy simvastatin lactone to acid form (MAR12425), EC 3.1.1.2
   H2O + 6'-beta-carboxy-simvastatin-lactone form → H+ + 6'-beta-carboxy-simvastatin-acid form  (cytosol)
   Genes: PON3
   Evidence: PMID 1976071, 9321523 Closed in the default model.

19. efflux of 6-beta-carboxy-simvastatin-acid form into bile (MAR12426)
   ATP [cytosol] + H2O [cytosol] + 6'-beta-carboxy-simvastatin-acid form [cytosol] → ADP [cytosol] + H+ [cytosol] + Pi [cytosol] + 6'-beta-carboxy-simvastatin-acid form [extracellular] Closed in the default model.

20. uptake of 6-beta-hydroxy-lovastatin by hepatocytes (MAR12433)
   6'-beta-hydroxy-lovastatin lactone form [extracellular] → 6'-beta-hydroxy-lovastatin lactone form [cytosol]
   Evidence: PMID 16714062, 19785645 Closed in the default model.

21. conversion of lactone form of 6-beta-hydroxy-lovastatin to acid form (MAR12432), EC 3.1.1.2
   H2O + 6'-beta-hydroxy-lovastatin lactone form → H+ + 6'-beta-hydroxy-lovastatin-acid form  (cytosol)
   Genes: PON3
   Evidence: PMID 7905377 Closed in the default model.

22. acid catalyzed rearrangement of 6-beta-hydroxy-lovastatin-acid form (MAR12753)
   6'-beta-hydroxy-lovastatin-acid form → 3'-hydroxy-iso-delta-4',5'-hydroxy acid form of lovastatin  (cytosol)
   Evidence: PMID 7905377 Closed in the default model.

23. release of 3-hydroxy-iso-delta-4,5-hydroxy acid form of lovastatin into bile (MAR12754)
   ATP [cytosol] + H2O [cytosol] + 3'-hydroxy-iso-delta-4',5'-hydroxy acid form of lovastatin [cytosol] → ADP [cytosol] + H+ [cytosol] + Pi [cytosol] + 3'-hydroxy-iso-delta-4',5'-hydroxy acid form of lovastatin [extracellular]
   Genes: ABCB1 Closed in the default model.

24. conversion of 6-beta-hydroxy-methyl simvastatin lactone to acid form (MAR12434), EC 3.1.1.2
   H2O + 6'-beta-hydroxy-methyl-simvastatin-lactone form → H+ + 6'-beta-hydroxy-methyl-simvastatin-acid form  (cytosol)
   Genes: PON3
   Evidence: PMID 1976071, 9321523 Closed in the default model.

25. efflux of 6-beta-hydroxy-methyl-simvastatin-acid into bile (MAR12435)
   ATP [cytosol] + H2O [cytosol] + 6'-beta-hydroxy-methyl-simvastatin-acid form [cytosol] → ADP [cytosol] + H+ [cytosol] + Pi [cytosol] + 6'-beta-hydroxy-methyl-simvastatin-acid form [extracellular] Closed in the default model.

26. uptake of 6-exomethylene-lovastatin by hepatocytes (MAR12442)
   6'-exomethylene-lovastatin lactone form [extracellular] → 6'-exomethylene-lovastatin lactone form [cytosol]
   Evidence: PMID 16714062, 19785645 Closed in the default model.

27. conversion of lactone form of 6-exomethylene-lovastatin to acid form (MAR12440), EC 3.1.1.2
   H2O + 6'-exomethylene-lovastatin lactone form → H+ + 6'-exomethylene-lovastatin-acid form  (cytosol)
   Genes: PON3
   Evidence: PMID 9929499, 15772423, 1929403 Closed in the default model.

28. release of 6-exomethylene-lovastatin-acid form into bile (MAR12441)
   ATP [cytosol] + H2O [cytosol] + 6'-exomethylene-lovastatin-acid form [cytosol] → ADP [cytosol] + H+ [cytosol] + Pi [cytosol] + 6'-exomethylene-lovastatin-acid form [extracellular]
   Genes: ABCB1 Closed in the default model.

29. exit of 6-hydroxy-fluvastatin-glucuronide into hepatic vein for excretion in urine (MAR12445)
   6-hydroxy-fluvastatin-glucuronide [cytosol] → 6-hydroxy-fluvastatin-glucuronide [extracellular]
   Evidence: PMID 8104114, 11368292 Closed in the default model.

30. efflux of 6-hydroxy-fluvastatin into bile for excretion into faeces (MAR12447)
   ATP [cytosol] + H2O [cytosol] + 6-hydroxy-fluvastatin [cytosol] → ADP [cytosol] + H+ [cytosol] + Pi [cytosol] + 6-hydroxy-fluvastatin [extracellular] Closed in the default model.

31. oxidation of 3-alpha-iso-pravastatin to 7-hydroxy-3-alpha-iso-pravastatin in hepatocytes (MAR12457), EC 1.14.13.-
   H+ + NADPH + O2 + 3-alpha-iso-pravastatin → H2O + NADP+ + 7-hydroxy-3-alpha-iso-pravastatin  (endoplasmic reticulum)
   Genes: CYP3A4
   Evidence: PMID 9929499, 1680649, 9804052, 11192474 Closed in the default model.

32. 7HPVSitr (MAR12925)
   7-hydroxy-3-alpha-iso-pravastatin [endoplasmic reticulum] → 7-hydroxy-3-alpha-iso-pravastatin [cytosol] Closed in the default model.

33. efflux of 7-hydroxy-3-alpha-iso-pravastatin into bile (MAR12458)
   ATP [cytosol] + H2O [cytosol] + 7-hydroxy-3-alpha-iso-pravastatin [cytosol] → ADP [cytosol] + H+ [cytosol] + Pi [cytosol] + 7-hydroxy-3-alpha-iso-pravastatin [extracellular]
   Genes: ABCC2 or ABCB11 or ABCG2
   Evidence: PMID 16714062, 17177112 Closed in the default model.

34. exit of 7-hydroxy-3-alpha-iso-pravastatin into hepatic vein (MAR12459)
   7-hydroxy-3-alpha-iso-pravastatin [cytosol] → 7-hydroxy-3-alpha-iso-pravastatin [extracellular]
   Evidence: PMID 1680649, 11192473, 9804052, 16714062, 18563955 Closed in the default model.

35. uptake of allopurinol by the enterocytes (MAR12460)
   H+ [extracellular] + allopurinol [extracellular] → H+ [cytosol] + allopurinol [cytosol]
   Genes: SLC28A3
   Evidence: PMID 17655371 Closed in the default model.

36. oxidation of allopurinol to oxypurinol in hepatocytes (MAR12472), EC 1.17.3.2, 1.2.3.1
   H2O + O2 + allopurinol → H2O2 + oxypurinol  (cytosol)
   Genes: AOX1 or XDH
   Evidence: PMID 17655371

37. conjugation of oxypurinol to oxypurinol-1-riboside (MAR12802)
   oxypurinol + udp-ribose → H+ + UDP + oxypurinol-1-riboside  (cytosol)
   Evidence: PMID 17655371 Closed in the default model.

38. release of oxypurinol-1-riboside into hepatic vein (MAR12804)
   oxypurinol-1-riboside [cytosol] → oxypurinol-1-riboside [extracellular]
   Evidence: PMID 17655371 Closed in the default model.

39. conjugation of oxypurinol to oxypurinol-7-riboside (MAR12803)
   oxypurinol + udp-ribose → H+ + UDP + oxypurinol-7-riboside  (cytosol)
   Evidence: PMID 17655371 Closed in the default model.

40. release of oxypurinol-7-riboside into hepatic vein (MAR12805)
   oxypurinol-7-riboside [cytosol] → oxypurinol-7-riboside [extracellular]
   Evidence: PMID 17655371 Closed in the default model.

41. release of oxypurinol into portal blood (MAR12807)
   H+ [cytosol] + oxypurinol [cytosol] ⇌ H+ [extracellular] + oxypurinol [extracellular]
   Evidence: PMID 17655371

42. uptake of oxypurinol by hepatocytes (MAR12806)
   oxypurinol [extracellular] → oxypurinol [cytosol]
   Genes: SLC22A7
   Evidence: PMID 17655371 Closed in the default model.

43. uptake of allopurinol by the hepatocytes (MAR12473)
   allopurinol [extracellular] ⇌ allopurinol [cytosol]
   Genes: SLC22A7
   Evidence: PMID 17655371

44. uptake of allopurinol by the enterocytes (MAR12471)
   Na+ [extracellular] + allopurinol [extracellular] → Na+ [cytosol] + allopurinol [cytosol]
   Genes: SLC28A2 or SLC28A1 or SLC28A3
   Evidence: PMID 14625347, 17722647

45. efflux of AM1Ac-cyclosporine into hepatic vein (MAR12480)
   AM1Ac (cyclosporine) [cytosol] → AM1Ac (cyclosporine) [extracellular]
   Evidence: PMID 1788988, 8361996, 8595701, 3276417 Closed in the default model.

46. efflux of AM1c-glucuronide into bile (MAR12496)
   ATP [cytosol] + H2O [cytosol] + AM1c-glucuronide (cyclosporine) [cytosol] → ADP [cytosol] + H+ [cytosol] + Pi [cytosol] + AM1c-glucuronide (cyclosporine) [extracellular]
   Evidence: PMID 8361996, 8595701, 3276417, 1788988 Closed in the default model.

47. release of S-carboxy ibuprofen glucuronide into hepatic vein (MAR12526)
   S-carboxy ibuprofen glucuronide [cytosol] → S-carboxy ibuprofen glucuronide [extracellular]
   Evidence: PMID 9515184 Closed in the default model.

48. de-lactonization of cerivastatin-M31 to cerivastatin-M23 in hepatocytes (MAR12561)
   H+ + H2O + SAH + cerivastatin-M31 → SAM + cerivastatin-M23  (cytosol)
   Evidence: PMID 9172950, 11950779, 15801541 Closed in the default model.

49. efflux of cerivastatin-M23 into bile (MAR12545)
   ATP [cytosol] + H2O [cytosol] + cerivastatin-M23 [cytosol] → ADP [cytosol] + H+ [cytosol] + Pi [cytosol] + cerivastatin-M23 [extracellular]
   Genes: ABCG2 Closed in the default model.

50. exit of cerivastatin-M23 into hepatic vein (MAR12546)
   cerivastatin-M23 [cytosol] → cerivastatin-M23 [extracellular]
   Evidence: PMID 10976657 Closed in the default model.

51. exit of deoxy-fluvastatin-dinor into hepatic vein for excretion in urine (MAR12563)
   deoxy-fluvastatin-dinor [cytosol] → deoxy-fluvastatin-dinor [extracellular]
   Evidence: PMID 8104114, 11368292 Closed in the default model.

52. efflux of N-desisopropyl-fluvastatin into bile for excretion into faeces (MAR12565)
   ATP [cytosol] + H2O [cytosol] + N-desisopropyl-fluvastatin [cytosol] → ADP [cytosol] + H+ [cytosol] + Pi [cytosol] + N-desisopropyl-fluvastatin [extracellular] Closed in the default model.

53. efflux of 31-O-Desmethyl,19-Hydroxy,37, 39-Epoxy-tacrolimus into bile (MAR12573)
   ATP [cytosol] + H2O [cytosol] + 31-O-Desmethyl,19-Hydroxy,37, 39-Epoxy-tacrolimus [cytosol] → ADP [cytosol] + H+ [cytosol] + Pi [cytosol] + 31-O-Desmethyl,19-Hydroxy,37, 39-Epoxy-tacrolimus [extracellular]
   Evidence: PMID 10348790, 17965516, 12190331, 7534100 Closed in the default model.

54. exit of 31-O-Desmethyl,19-Hydroxy,37, 39-Epoxy-tacrolimus into hepatic vein (MAR12574)
   31-O-Desmethyl,19-Hydroxy,37, 39-Epoxy-tacrolimus [cytosol] → 31-O-Desmethyl,19-Hydroxy,37, 39-Epoxy-tacrolimus [extracellular]
   Evidence: PMID 10348790, 17965516, 12190331, 7534100 Closed in the default model.

55. exit of des-isopropyl-dihydro-fluvastatin-tetranor-glucuronide into hepatic vein for excretion in urine (MAR12722)
   des-isopropyl-dihydro-fluvastatin-tetranor-glucuronide [cytosol] → des-isopropyl-dihydro-fluvastatin-tetranor-glucuronide [extracellular]
   Evidence: PMID 8104114, 11368292 Closed in the default model.

56. exit of des-isopropyl-dihydro-fluvastatin-tetranor into hepatic vein for excretion in urine (MAR12723)
   des-isopropyl-dihydro-fluvastatin-tetranor [cytosol] → des-isopropyl-dihydro-fluvastatin-tetranor [extracellular]
   Evidence: PMID 8104114, 11368292 Closed in the default model.

57. efflux of glucuronide-conjugate of 3-methoxy-acetaminophen into hepatic vein (MAR12729)
   ATP [cytosol] + H2O [cytosol] + glucuronide-conjugate of 3-methoxy-acetaminophen [cytosol] → ADP [cytosol] + H+ [cytosol] + Pi [cytosol] + glucuronide-conjugate of 3-methoxy-acetaminophen [extracellular]
   Evidence: PMID 1026559, 11215692 Closed in the default model.

58. efflux of glucuronide-thiomethyl-acetaminophen conjugate into hepatic vein (MAR12733)
   ATP [cytosol] + H2O [cytosol] + glucuronide-thiomethyl-acetaminophen conjugate [cytosol] → ADP [cytosol] + H+ [cytosol] + Pi [cytosol] + glucuronide-thiomethyl-acetaminophen conjugate [extracellular]
   Evidence: PMID 1026559, 11215692 Closed in the default model.

59. uptake of ibuprofen-R into hepatocytes (MAR12742)
   urate [cytosol] + ibuprofen-R [extracellular] → urate [extracellular] + ibuprofen-R [cytosol]
   Evidence: PMID 9918568, 21389119, 10462545, 18309312, 12883891 Closed in the default model.

60. thioesterification of ibuprofen_R in hepatocytes (MAR12737), EC 6.2.1.3
   ATP + CoA + ibuprofen-R → AMP + PPi + ibuprofen-CoA-R form  (cytosol)
   Genes: ACSL1
   Evidence: PMID 10725307, 1859831, 8381432, 18988084 Closed in the default model.

61. chiral conversion of R to S form of iburpofen in hepatocytes (MAR12741), EC 5.1.99.4
   ibuprofen-CoA-R form → ibuprofen-CoA-S form  (cytosol)
   Genes: AMACR
   Evidence: PMID 8381432, 19949916 Closed in the default model.

62. hydrolysis of ibuprofen-CoA in hepatocytes (MAR12744), EC 3.1.2.2, 3.1.2.27, 3.1.2.-
   H2O + ibuprofen-CoA-S form → CoA + H+ + ibuprofen-S  (cytosol)
   Genes: ACOT8 or ACOT2 or ACOT11 or ACOT4
   Evidence: PMID 9299485 Closed in the default model.

63. biliary excretion of ibuprofen from hepatocytes (MAR12750)
   ATP [cytosol] + H2O [cytosol] + ibuprofen-S [cytosol] → ADP [cytosol] + H+ [cytosol] + Pi [cytosol] + ibuprofen-S [extracellular]
   Evidence: PMID 20032540 Closed in the default model.

64. uptake of ibuprofen-S into hepatocytes (MAR12751)
   urate [cytosol] + ibuprofen-S [extracellular] → urate [extracellular] + ibuprofen-S [cytosol]
   Evidence: PMID 9918568, 21389119, 10462545, 18309312, 12883891 Closed in the default model.

65. IBUP_Sitr (MAR12956)
   ibuprofen-S [cytosol] → ibuprofen-S [endoplasmic reticulum] Closed in the default model.

66. glucuronidation of ibuprofen in hepatocytes (MAR12736), EC 2.4.1.17
   UDP-glucuronate + ibuprofen-S → UDP + ibuprofen acyl glucuronide  (endoplasmic reticulum)
   Genes: UGT2B7 or UGT1A9 or UGT1A3
   Evidence: PMID 21862693, 11154740, 10836148, 20926620 Closed in the default model.

67. IBUPGLUCitr (MAR12957)
   ibuprofen acyl glucuronide [endoplasmic reticulum] → ibuprofen acyl glucuronide [cytosol] Closed in the default model.

68. release of iboprofen acyl glucuronides into the portal blood (MAR12735)
   ATP [cytosol] + H2O [cytosol] + ibuprofen acyl glucuronide [cytosol] → ADP [cytosol] + H+ [cytosol] + Pi [cytosol] + ibuprofen acyl glucuronide [extracellular]
   Evidence: PMID 19889793 Closed in the default model.

69. uptake of ibuprofen acyl glucuronide into hepatocytes (MAR12734)
   ibuprofen acyl glucuronide [extracellular] → ibuprofen acyl glucuronide [cytosol] Closed in the default model.

70. oxidation of S-ibuprofen to 1-hydroxy ibuprofen (MAR12746), EC 1.14.13.-
   H+ + NADPH + O2 + ibuprofen-S → H2O + NADP+ + 1-hydroxy S-ibuprofen  (endoplasmic reticulum)
   Genes: CYP2C9
   Evidence: PMID 12296989 Closed in the default model.

71. glucuronidation of 1-hydroxy ibuprofen (MAR12333), EC 2.4.1.17
   UDP-glucuronate + 1-hydroxy S-ibuprofen → UDP + 1-hydroxy S-ibuprofen-glucuronide  (endoplasmic reticulum)
   Genes: UGT2B7 or UGT1A9 or UGT1A3
   Evidence: PMID 9515184 Closed in the default model.

72. 1HIBUPGLUitr (MAR12882)
   1-hydroxy S-ibuprofen-glucuronide [endoplasmic reticulum] → 1-hydroxy S-ibuprofen-glucuronide [cytosol] Closed in the default model.

73. release of 1-hydroxy S-ibuprofen-glucuronide into hepatic vein (MAR12332)
   1-hydroxy S-ibuprofen-glucuronide [cytosol] → 1-hydroxy S-ibuprofen-glucuronide [extracellular]
   Evidence: PMID 9515184 Closed in the default model.

74. 1HIBUP_Sitr (MAR12881)
   1-hydroxy S-ibuprofen [endoplasmic reticulum] → 1-hydroxy S-ibuprofen [cytosol] Closed in the default model.

75. release of 1-hydroxy-ibuprofen into hepatic vein (MAR12334)
   1-hydroxy S-ibuprofen [cytosol] → 1-hydroxy S-ibuprofen [extracellular]
   Evidence: PMID 9515184 Closed in the default model.

76. oxidation of S-ibuprofen to 2-hydroxy-ibuprofen in heaptocytes (MAR12747), EC 1.14.13.-, 1.14.14.1
   H+ + NADPH + O2 + ibuprofen-S → H2O + NADP+ + 2-hydroxy-S-ibuprofen  (endoplasmic reticulum)
   Genes: CYP2C9 or CYP2C8 or CYP3A4 or CYP2C19
   Evidence: PMID 9296349, 12296989, 18787056 Closed in the default model.

77. glucuronidation of S-2-hydroxy ibuprofen (MAR12355), EC 2.4.1.17
   UDP-glucuronate + 2-hydroxy-S-ibuprofen → UDP + 2-hydroxy S-ibuprofen-glucuronide  (endoplasmic reticulum)
   Genes: UGT2B7 or UGT1A9 or UGT1A3
   Evidence: PMID 9515184 Closed in the default model.

78. 2HIBUPGLUC_Sitr (MAR12888)
   2-hydroxy S-ibuprofen-glucuronide [endoplasmic reticulum] → 2-hydroxy S-ibuprofen-glucuronide [cytosol] Closed in the default model.

79. release of 2-hydroxy S-ibuprofen-glucuronide into hepatic vein (MAR12353)
   2-hydroxy S-ibuprofen-glucuronide [cytosol] → 2-hydroxy S-ibuprofen-glucuronide [extracellular]
   Evidence: PMID 9515184 Closed in the default model.

80. 2HIBUP_Sitr (MAR12887)
   2-hydroxy-S-ibuprofen [endoplasmic reticulum] → 2-hydroxy-S-ibuprofen [cytosol] Closed in the default model.

81. release of S-2-hydroxy-ibuprofen into hepatic vein (MAR12356)
   2-hydroxy-S-ibuprofen [cytosol] → 2-hydroxy-S-ibuprofen [extracellular]
   Evidence: PMID 9515184 Closed in the default model.

82. oxidation of S-ibuprofen to 3-hydroxy-ibuprofen in heaptocytes (MAR12748), EC 1.14.13.-, 1.14.14.1
   H+ + NADPH + O2 + ibuprofen-S → H2O + NADP+ + 3-hydroxy S-ibuprofen  (endoplasmic reticulum)
   Genes: CYP2C9 or CYP2C8 or CYP3A4 or CYP2C19
   Evidence: PMID 9296349, 18787056 Closed in the default model.

83. glucuronidation of S-3-hydroxy ibuprofen (MAR12367), EC 2.4.1.17
   UDP-glucuronate + 3-hydroxy S-ibuprofen → UDP + 3-hydroxy S-ibuprofen-glucuronide  (endoplasmic reticulum)
   Genes: UGT2B7 or UGT1A9 or UGT1A3
   Evidence: PMID 9515184 Closed in the default model.

84. 3HIBUPGLUC_Sitr (MAR12892)
   3-hydroxy S-ibuprofen-glucuronide [endoplasmic reticulum] → 3-hydroxy S-ibuprofen-glucuronide [cytosol] Closed in the default model.

85. release of 3-hydroxy S-ibuprofen-glucuronide into hepatic vein (MAR12365)
   3-hydroxy S-ibuprofen-glucuronide [cytosol] → 3-hydroxy S-ibuprofen-glucuronide [extracellular]
   Evidence: PMID 9515184 Closed in the default model.

86. 3HIBUP_Sitr (MAR13022)
   3-hydroxy S-ibuprofen [endoplasmic reticulum] → 3-hydroxy S-ibuprofen [cytosol] Closed in the default model.

87. release of S-3-hydroxy-ibuprofen into hepatic vein (MAR12368)
   3-hydroxy S-ibuprofen [cytosol] → 3-hydroxy S-ibuprofen [extracellular]
   Evidence: PMID 9515184 Closed in the default model.

88. oxidation of S-3-hydroxy ibuprofen to S-carboxy ibuprofen (MAR12749), EC 1.14.13.-
   O2 + 3-hydroxy S-ibuprofen → H+ + H2O + S-carboxy ibuprofen  (cytosol)
   Genes: CYP2C9
   Evidence: PMID 9515184, 12296989, 9296349 Closed in the default model.

89. release of S-carboxy ibuprofen into hepatic vein (MAR12529)
   S-carboxy ibuprofen [cytosol] → S-carboxy ibuprofen [extracellular]
   Evidence: PMID 9515184 Closed in the default model.

90. CARIBUP_Sitr (MAR12936)
   S-carboxy ibuprofen [cytosol] → S-carboxy ibuprofen [endoplasmic reticulum] Closed in the default model.

91. glucuronidation of S-carboxy ibuprofen (MAR12528), EC 2.4.1.17
   UDP-glucuronate + S-carboxy ibuprofen → UDP + S-carboxy ibuprofen glucuronide  (endoplasmic reticulum)
   Genes: UGT2B7 or UGT1A9 or UGT1A3
   Evidence: PMID 9515184 Closed in the default model.

92. passive diffusion of ibuprofen_S (MAR12752)
   ibuprofen-S [extracellular] → ibuprofen-S [cytosol]
   Evidence: PMID 20726987 Closed in the default model.

93. taurine conjugation of S-ibuprofen (MAR12745)
   taurine + ibuprofen-CoA-S form → CoA + H+ + taurine conjugate of S-ibuprofen  (cytosol) Closed in the default model.

94. release of taurine conjugate of S-ibuprofen into hepatic vein (MAR12853)
   taurine conjugate of S-ibuprofen [cytosol] → taurine conjugate of S-ibuprofen [extracellular]
   Evidence: PMID 9515184 Closed in the default model.

95. IBUP_Ritr (MAR12955)
   ibuprofen-R [cytosol] → ibuprofen-R [endoplasmic reticulum] Closed in the default model.

96. oxidation of R-ibuprofen to 2-hydroxy-ibuprofen in heaptocytes (MAR12738), EC 1.14.13.-, 1.14.14.1
   H+ + NADPH + O2 + ibuprofen-R → H2O + NADP+ + 2-hydroxy-R-ibuprofen  (endoplasmic reticulum)
   Genes: CYP2C9 or CYP2C8 or CYP3A4 or CYP2C19
   Evidence: PMID 9296349, 18787056 Closed in the default model.

97. 2HIBUP_Ritr (MAR12886)
   2-hydroxy-R-ibuprofen [endoplasmic reticulum] → 2-hydroxy-R-ibuprofen [cytosol] Closed in the default model.

98. release of R-2-hydroxy-ibuprofen into hepatic vein (MAR12354)
   2-hydroxy-R-ibuprofen [cytosol] → 2-hydroxy-R-ibuprofen [extracellular]
   Evidence: PMID 9515184 Closed in the default model.

99. oxidation of R-ibuprofen to 3-hydroxy-ibuprofen in heaptocytes (MAR12739), EC 1.14.13.-, 1.14.14.1
   H+ + NADPH + O2 + ibuprofen-R → H2O + NADP+ + 3-hydroxy R-ibuprofen  (endoplasmic reticulum)
   Genes: CYP2C9 or CYP2C8 or CYP3A4 or CYP2C19
   Evidence: PMID 9296349, 18787056 Closed in the default model.

100. 3HIBUP_Ritr (MAR12891)
   3-hydroxy R-ibuprofen [endoplasmic reticulum] → 3-hydroxy R-ibuprofen [cytosol] Closed in the default model.

101. release of R-3-hydroxy-ibuprofen into hepatic vein (MAR12366)
   3-hydroxy R-ibuprofen [cytosol] → 3-hydroxy R-ibuprofen [extracellular]
   Evidence: PMID 9515184 Closed in the default model.

102. oxidation of R-3-hydroxy ibuprofen to R-carboxy ibuprofen (MAR12740), EC 1.14.13.-
   O2 + 3-hydroxy R-ibuprofen → H+ + H2O + R-carboxy ibuprofen  (cytosol)
   Genes: CYP2C9
   Evidence: PMID 9515184, 12296989, 9296349 Closed in the default model.

103. release of R-carboxy ibuprofen into hepatic vein (MAR12527)
   R-carboxy ibuprofen [cytosol] → R-carboxy ibuprofen [extracellular]
   Evidence: PMID 9515184 Closed in the default model.

104. passive diffusion of ibuprofen_R (MAR12743)
   ibuprofen-R [extracellular] → ibuprofen-R [cytosol]
   Evidence: PMID 20726987 Closed in the default model.

105. uptake of Losartan-E3174 into hepatocytes via diffusion (MAR12755)
   Losartan-E3174/ losartan-M6 [extracellular] → Losartan-E3174/ losartan-M6 [cytosol]
   Evidence: PMID 16029066 Closed in the default model.

106. efflux of Losartan-N1-glucuronide into hepatic vein (MAR12759)
   Losartan-N1-glucuronide [cytosol] → Losartan-N1-glucuronide [extracellular]
   Evidence: PMID 9918907, 16029066, 9518174, 1352222 Closed in the default model.

107. efflux of Losartan-M1 into hepatic vein (MAR12762)
   Losartan-M1 [cytosol] → Losartan-M1 [extracellular]
   Evidence: PMID 9918907, 16029066, 9518174, 1352222 Closed in the default model.

108. efflux of Losartan-M2 into hepatic vein (MAR12764)
   Losartan-M2 [cytosol] → Losartan-M2 [extracellular]
   Evidence: PMID 9918907, 16029066, 9518174, 1352222 Closed in the default model.

109. efflux of Losartan-M4 (glucuronide derivative) into hepatic vein (MAR12766)
   Losartan-M4 (glucuronide derivative) [cytosol] → Losartan-M4 (glucuronide derivative) [extracellular]
   Evidence: PMID 9918907, 16029066, 9518174, 1352222 Closed in the default model.

110. efflux of Losartan-M5 into hepatic vein (MAR12768)
   Losartan-M5 [cytosol] → Losartan-M5 [extracellular]
   Evidence: PMID 9918907, 16029066, 9518174, 1352222 Closed in the default model.

111. uptake of Losartan-N2-glucuronide / Losartan-M7 into hepatocytes via diffusion (MAR12769)
   Losartan-N2-glucuronide / Losartan-M7 [extracellular] → Losartan-N2-glucuronide / Losartan-M7 [cytosol]
   Evidence: PMID 16029066 Closed in the default model.

112. efflux of N-desmethyl-rosuvastatin into bile (MAR12793)
   ATP [cytosol] + H2O [cytosol] + N-desmethyl-rosuvastatin [cytosol] → ADP [cytosol] + H+ [cytosol] + Pi [cytosol] + N-desmethyl-rosuvastatin [extracellular]
   Genes: ABCG2 Closed in the default model.

113. oxidation of nifepine to nitropyridine metabolite in hepatocytes (MAR12801)
   NADP+ + nifedipine → H+ + NADPH + Nitropyridine metabolite of nifedipine  (cytosol)
   Evidence: PMID 3203042, 12814972, 3609112
   MetaNetX MNXR159779 Closed in the default model.

114. exit of nitropyridine metabolite of nifedipine into portal vein (MAR12799)
   Nitropyridine metabolite of nifedipine [cytosol] → Nitropyridine metabolite of nifedipine [extracellular]
   Evidence: PMID 3203042 Closed in the default model.

115. NFDNPYitr (MAR12971)
   Nitropyridine metabolite of nifedipine [cytosol] → Nitropyridine metabolite of nifedipine [endoplasmic reticulum] Closed in the default model.

116. demethylation of nitropyridine metabolite of nifedipine in hepatocytes (MAR12796)
   SAH + Nitropyridine metabolite of nifedipine → SAM + acid metabolite of nifedipine  (endoplasmic reticulum)
   Evidence: PMID 3203042, 12814972, 3609112 Closed in the default model.

117. oxidation of acid metabolite of nifedipine in hepatocytes (MAR12794), EC 1.14.13.-, 1.14.14.1
   H+ + NADPH + O2 + acid metabolite of nifedipine → H2O + NADP+ + hydroxy metabolite of nifedipine  (endoplasmic reticulum)
   Genes: CYP3A5 or CYP3A4
   Evidence: PMID 3203042, 12814972, 3609112 Closed in the default model.

118. NFDOHitr (MAR12972)
   hydroxy metabolite of nifedipine [endoplasmic reticulum] → hydroxy metabolite of nifedipine [cytosol] Closed in the default model.

119. lactonization of hydroxy metabolite of nifedipine in hepatocytes (MAR12797)
   H+ + hydroxy metabolite of nifedipine → H2O + lactone form of nifedipine  (cytosol)
   Evidence: PMID 3203042, 12814972, 3609112 Closed in the default model.

120. exit of lactone form of nifedipine into portal vein (MAR12798)
   lactone form of nifedipine [cytosol] → lactone form of nifedipine [extracellular]
   Evidence: PMID 3203042 Closed in the default model.

121. exit of hydroxy metabolite of nifedipine into portal vein (MAR12800)
   hydroxy metabolite of nifedipine [cytosol] → hydroxy metabolite of nifedipine [extracellular]
   Evidence: PMID 3203042 Closed in the default model.

122. NFDACitr (MAR12999)
   acid metabolite of nifedipine [endoplasmic reticulum] → acid metabolite of nifedipine [cytosol] Closed in the default model.

123. exit of acid metabolite of nifedipine into portal vein (MAR12795)
   acid metabolite of nifedipine [cytosol] → acid metabolite of nifedipine [extracellular]
   Evidence: PMID 3203042 Closed in the default model.

124. efflux of pitavastatin-M3 into bile (MAR12816)
   ATP [cytosol] + H2O [cytosol] + pitavastatin-M3 [cytosol] → ADP [cytosol] + H+ [cytosol] + Pi [cytosol] + pitavastatin-M3 [extracellular]
   Genes: ABCG2 Closed in the default model.

125. efflux of rosuvastatin-5S-lactone into bile (MAR12831)
   ATP [cytosol] + H2O [cytosol] + rosuvastatin-5S-lactone [cytosol] → ADP [cytosol] + H+ [cytosol] + Pi [cytosol] + rosuvastatin-5S-lactone [extracellular]
   Genes: ABCG2 Closed in the default model.

126. conversion of lactone to open acid form of rosuvastatin (MAR12832), EC 3.1.1.81
   2 H2O + rosuvastatin-5S-lactone → 2 H+ + rosuvastatin  (cytosol)
   Genes: PON3
   Evidence: PMID 14693307, 11256847, 22108655, 11950779, 15801541 Closed in the default model.

127. efflux of rosuvastatin by BCRP from the enterocytes into lumen (MAR12828)
   ATP [cytosol] + H2O [cytosol] + rosuvastatin [cytosol] → ADP [cytosol] + H+ [cytosol] + Pi [cytosol] + rosuvastatin [extracellular]
   Genes: ABCG2 Closed in the default model.

128. uptake of rosuvastatin by enterocytes (MAR12835)
   HCO3- [cytosol] + rosuvastatin [extracellular] → HCO3- [extracellular] + rosuvastatin [cytosol]
   Genes: SLCO1A2 or SLCO2B1 Closed in the default model.

129. exit of rosuvastatin into hepatic vein (MAR12834)
   rosuvastatin [cytosol] → rosuvastatin [extracellular]
   Evidence: PMID 11256847, 14693307 Closed in the default model.

130. RSVitr (MAR13018)
   rosuvastatin [cytosol] → rosuvastatin [endoplasmic reticulum] Closed in the default model.

131. demethylation of rosuvastatin in hepatocytes (MAR12792), EC 1.14.13.-
   H+ + NADPH + O2 + 2 SAH + rosuvastatin → H2O2 + NADP+ + 2 SAM + N-desmethyl-rosuvastatin  (endoplasmic reticulum)
   Genes: CYP2C9 or CYP2C19
   Evidence: PMID 14693307, 11256847, 22108655 Closed in the default model.

132. glucuronidation of rosuvastatin in hepatocytes (MAR12829)
   2 UDP-glucuronate + rosuvastatin → 2 UDP + rosuvastatin-glucuronide  (endoplasmic reticulum)
   Evidence: PMID 14693307, 11256847, 22108655 Closed in the default model.

133. spontaneous conversion to rosuvastatin-5S-lactone in hepatocytes (MAR12830)
   rosuvastatin-glucuronide → 2 glucuronate + rosuvastatin-5S-lactone  (endoplasmic reticulum)
   Evidence: PMID 14693307, 11256847, 22108655, 11950779, 15801541 Closed in the default model.

134. beta-glucuronidase of rosuvastatin-glucuronide in hepatocytes (MAR12833)
   2 H2O + rosuvastatin-glucuronide → 2 glucuronate + 2 H+ + rosuvastatin  (endoplasmic reticulum)
   Evidence: PMID 14693307, 11256847, 22108655, 11950779, 15801541 Closed in the default model.

135. efflux of thiomethyl-sulphoxide-acetaminophen-glucuronide into hepatic vein (MAR12872)
   ATP [cytosol] + H2O [cytosol] + thiomethyl-sulphoxide-acetaminophen-glucuronide [cytosol] → ADP [cytosol] + H+ [cytosol] + Pi [cytosol] + thiomethyl-sulphoxide-acetaminophen-glucuronide [extracellular]
   Evidence: PMID 1026559, 11215692 Closed in the default model.

136. 3HPVSCOAitm (MAR12895)
   3'-S-hydroxy-pravastatin-CoA [mitochondria] ⇌ 3'-S-hydroxy-pravastatin-CoA [cytosol]

137. 3HPVSCOAitx (MAR12896)
   3'-S-hydroxy-pravastatin-CoA [cytosol] → 3'-S-hydroxy-pravastatin-CoA [peroxisome] Closed in the default model.

138. beta oxidation of 3-S-hydroxy-pravastatin-CoA to tetranor-CoA in hepatocytes, peroxisomes (MAR12372), EC 1.3.3.6, 4.2.1.17, 1.1.1.35, 2.3.1.16
   2 CoA + 2 H2O + 2 NAD+ + O2 + 3'-S-hydroxy-pravastatin-CoA → 2 acetyl-CoA + 2 H+ + 2 H2O2 + 2 NADH + 3'-S-hydroxy-pravastatin-tetranor-CoA  (peroxisome)
   Genes: ACAA1 or EHHADH or HSD17B4 or ACOX1
   Evidence: PMID 1680649 Closed in the default model.

139. 3HPVSTETCOAitx (MAR12898)
   3'-S-hydroxy-pravastatin-tetranor-CoA [peroxisome] → 3'-S-hydroxy-pravastatin-tetranor-CoA [cytosol] Closed in the default model.

140. 3ISPVSitr (MAR12900)
   3-alpha-iso-pravastatin [endoplasmic reticulum] → 3-alpha-iso-pravastatin [cytosol] Closed in the default model.

141. efflux of 3-alpha-iso-pravastatin into bile (MAR12383)
   ATP [cytosol] + H2O [cytosol] + 3-alpha-iso-pravastatin [cytosol] → ADP [cytosol] + H+ [cytosol] + Pi [cytosol] + 3-alpha-iso-pravastatin [extracellular]
   Genes: ABCC2 or ABCB11 or ABCG2
   Evidence: PMID 16714062, 17177112 Closed in the default model.

142. uptake of 3-alpha-iso-pravastatin by hepatocytes (MAR12385)
   HCO3- [cytosol] + 3-alpha-iso-pravastatin [extracellular] → HCO3- [extracellular] + 3-alpha-iso-pravastatin [cytosol]
   Genes: SLCO1B1 or SLCO2B1
   Evidence: PMID 17177112 Closed in the default model.

143. 3-alpha-iso-pravastatin exit into portal blood (MAR12384)
   3-alpha-iso-pravastatin [cytosol] → 3-alpha-iso-pravastatin [extracellular]
   Evidence: PMID 11192473 Closed in the default model.

144. 3OHACMPitr (MAR12902)
   3-hydroxy-acetaminophen [cytosol] → 3-hydroxy-acetaminophen [endoplasmic reticulum] Closed in the default model.

145. 5OHFVSGLUitr (MAR12911)
   5-hydroxy-fluvastatin-glucuronide [cytosol] → 5-hydroxy-fluvastatin-glucuronide [endoplasmic reticulum] Closed in the default model.